One subsystem of AGORA2 Enterococcus faecium 9830512 2, a genome-scale metabolic model of Enterococcus faecium 9830512 2, version 2.01: 7 reactions and 4 genes.

1. pyruvatethiamin diphosphate acetaldehydetransferase, EC 2.2.1.6
   proton + Pyruvate + Thiamine diphosphate → Carbon dioxide + Hydroxy ethyl Thiamin diphosphate  (cytosol)
   Genes: SGK_RS10360 or (SGK_RS12865 and SGK_RS12870)

2. Isoleucine Transaminase, EC 2.6.1.42
   2-Oxoglutarate + L-isoleucine ⇌ 3-methyl-2-oxopentanoate + L-glutamate  (cytosol)
   Genes: 1157435.3.1946_18.peg

3. 2-oxoisovalerate dehydrogenase (acylating; 3-methyl-2-oxopentanoate), EC 1.2.1.25
   3-methyl-2-oxopentanoate + Coenzyme A + Nicotinamide adenine dinucleotide → 2-methylbutanoyl-CoA(4-) + Carbon dioxide + Nicotinamide adenine dinucleotide - reduced  (cytosol)

4. Leucine Transaminase, EC 2.6.1.42, 2.6.1.6, 2.6.1.67
   2-Oxoglutarate + L-leucine ⇌ 4-methyl-2-oxopentanoate + L-glutamate  (cytosol)
   Genes: 1157435.3.1946_18.peg

5. 2-oxoisovalerate dehydrogenase (acylating; 4-methyl-2-oxopentaoate), EC 1.2.1.25
   4-methyl-2-oxopentanoate + Coenzyme A + Nicotinamide adenine dinucleotide ⇌ Carbon dioxide + Isovaleryl-CoA + Nicotinamide adenine dinucleotide - reduced  (cytosol)

6. Valine Transaminase, EC 2.6.1.42, 2.6.1.6
   2-Oxoglutarate + L-valine ⇌ 3-methyl-2-oxobutanoate + L-glutamate  (cytosol)
   Genes: 1157435.3.1946_18.peg

7. Lipoamide synthase, EC 1.2.4.1
   S-Acetyldihydrolipoamide + Thiamine diphosphate → Hydroxy ethyl Thiamin diphosphate + lipoamide  (cytosol)
   Genes: SGK_RS12870 and SGK_RS12865

Genes: SGK_RS10360, SGK_RS12865, SGK_RS12870, 1157435.3.1946_18.peg

Subsystem: Valine, leucine, and isoleucine metabolism